Lreu_ATCC53608 (Lactobacillus_reuteri_MM41A_GEM): Cell Envelope Biosynthesis
Organism: Limosilactobacillus reuteri
87 reactions and 39 genes.
The model file names no subsystems; reactions are grouped by the subsystem or pathway that their identifiers have in BiGG, VMH, KEGG or MetaCyc, so a group may be only a fragment of its pathway.

reaction | equation | compartment | EC | gene rule | PMID
3-oxoacyl-[acyl-carrier-protein] reductase (n-C12:1) | 3-oxo-cis-dodec-5-enoyl-[acyl-carrier protein] + H+ + NADPH -> (R)-3-hydroxy-cis-dodec-5-enoyl-[acyl-carrier protein] + NADP+ | cytosol | 1.1.1.100 | LRATCC53608_RS04930 | -
3-hydroxyacyl-[acyl-carrier-protein] dehydratase (n-C12:1) | (R)-3-hydroxy-cis-dodec-5-enoyl-[acyl-carrier protein] -> H2O + Trans-3-cis-5-dodecenoyl-[acyl-carrier protein] | cytosol | 4.2.1.61 | b0954_missing or LRATCC53608_RS04945 | -
Enoyl-[acyl-carrier-protein] reductase (NADH) (n-C12:1) | H+ + NADH + Trans-3-cis-5-dodecenoyl-[acyl-carrier protein] -> Cis-dodec-5-enoyl-[acyl-carrier protein] (n-C12:1) + NAD+ | cytosol | 1.3.1.9 | LRATCC53608_RS04965 | -
Enoyl-[acyl-carrier-protein] reductase (NADPH) (n-C12:1) | H+ + NADPH + Trans-3-cis-5-dodecenoyl-[acyl-carrier protein] -> Cis-dodec-5-enoyl-[acyl-carrier protein] (n-C12:1) + NADP+ | cytosol | 1.3.1.10 | LRATCC53608_RS04965 | -
3-oxoacyl-[acyl-carrier-protein] reductase (n-C14:1) | 3-oxo-cis-myristol-7-eoyl-[acyl-carrier protein] + H+ + NADPH -> (R)-3-hydroxy-cis-myristol-7-eoyl-[acyl-carrier protein] + NADP+ | cytosol | 1.1.1.100 | LRATCC53608_RS04930 | -
3-hydroxyacyl-[acyl-carrier-protein] dehydratase (n-C14:1) | (R)-3-hydroxy-cis-myristol-7-eoyl-[acyl-carrier protein] -> H2O + Trans-3-cis-7-myristoleoyl-[acyl-carrier protein] | cytosol | 4.2.1.61 | b0954_missing or LRATCC53608_RS04945 | -
Enoyl-[acyl-carrier-protein] reductase (NADH) (n-C14:1) | H+ + NADH + Trans-3-cis-7-myristoleoyl-[acyl-carrier protein] -> NAD+ + Cis-tetradec-7-enoyl-[acyl-carrier protein] (n-C14:1) | cytosol | 1.3.1.9 | LRATCC53608_RS04965 | -
fatty-acyl-ACP hydrolase | H2O + Cis-tetradec-7-enoyl-[acyl-carrier protein] (n-C14:1) <-> Acyl carrier protein + H+ + tetradecenoate (n-C14:1) | cytosol | 3.1.2.14 | LRATCC53608_RS08125 | -
fatty-acyl-ACP hydrolase | Dodecanoyl-ACP (n-C12:0ACP) + H2O <-> Acyl carrier protein + Dodecanoate + H+ | cytosol | 3.1.2.21 | LRATCC53608_RS08125 | -
fatty-acyl-ACP hydrolase | H2O + Myristoyl-ACP (n-C14:0ACP) <-> Acyl carrier protein + H+ + tetradecanoate | cytosol | 3.1.2.14 | LRATCC53608_RS08125 | -
fatty-acyl-ACP hydrolase | H2O + Palmitoyl-ACP (n-C16:0ACP) <-> Acyl carrier protein + H+ + Hexadecanoate (n-C16:0) | cytosol | 3.1.2.14 | LRATCC53608_RS08125 | -
fatty-acyl-ACP hydrolase | H2O + Hexadecanoyl acyl carrier protein <-> Acyl carrier protein + H+ + hexadecenoate (n-C16:1) | cytosol | 3.1.2.14 | LRATCC53608_RS08125 | -
Enoyl-[acyl-carrier-protein] reductase (NADPH) (n-C14:1) | H+ + NADPH + Trans-3-cis-7-myristoleoyl-[acyl-carrier protein] -> NADP+ + Cis-tetradec-7-enoyl-[acyl-carrier protein] (n-C14:1) | cytosol | 1.3.1.10 | LRATCC53608_RS04965 | -
3-oxoacyl-[acyl-carrier-protein] reductase (n-C16:1) | 3-oxo-cis-palm-9-eoyl-[acyl-carrier protein] + H+ + NADPH -> (R)-3-hydroxy-cis-palm-9-eoyl-[acyl-carrier protein] + NADP+ | cytosol | 1.1.1.100 | LRATCC53608_RS04930 | -
3-hydroxyacyl-[acyl-carrier-protein] dehydratase (n-C16:1) | (R)-3-hydroxy-cis-palm-9-eoyl-[acyl-carrier protein] -> H2O + Trans-3-cis-9-palmitoleoyl-[acyl-carrier protein] | cytosol | 4.2.1.61 | b0954_missing or LRATCC53608_RS04945 | -
Enoyl-[acyl-carrier-protein] reductase (NADH) (n-C16:1) | H+ + NADH + Trans-3-cis-9-palmitoleoyl-[acyl-carrier protein] -> Hexadecanoyl acyl carrier protein + NAD+ | cytosol | 1.3.1.9 | LRATCC53608_RS04965 | -
3-oxoacyl-[acyl-carrier-protein] synthase (n-C18:1) | H+ + Hexadecanoyl acyl carrier protein + Malonyl acyl carrier protein -> 3-oxo-cis-vacc-11-enoyl-[acyl-carrier protein] + Acyl carrier protein + CO2 | cytosol | 2.3.1.179 | LRATCC53608_RS04935 | -
3-oxoacyl-[acyl-carrier-protein] reductase (n-C18:1) | 3-oxo-cis-vacc-11-enoyl-[acyl-carrier protein] + H+ + NADPH -> (R)-3-hydroxy-cis-vacc-11-enoyl-[acyl-carrier protein] + NADP+ | cytosol | 1.1.1.100 | LRATCC53608_RS04930 | -
3-hydroxyacyl-[acyl-carrier-protein] dehydratase (n-C18:1) | (R)-3-hydroxy-cis-vacc-11-enoyl-[acyl-carrier protein] -> H2O + Trans-3-cis-11-vacceoyl-[acyl-carrier protein] | cytosol | 4.2.1.61 | b0954_missing or LRATCC53608_RS04945 | -
Enoyl-[acyl-carrier-protein] reductase (NADH) (n-C18:1) | H+ + NADH + Trans-3-cis-11-vacceoyl-[acyl-carrier protein] -> NAD+ + Cis Octadec 2 enoyl acyl carrier protein | cytosol | 1.3.1.9 | LRATCC53608_RS04965 | -
Enoyl-[acyl-carrier-protein] reductase (NADPH) (n-C18:1) | H+ + NADPH + Trans-3-cis-11-vacceoyl-[acyl-carrier protein] -> NADP+ + Cis Octadec 2 enoyl acyl carrier protein | cytosol | 1.3.1.10 | LRATCC53608_RS04965 | -
Enoyl-[acyl-carrier-protein] reductase (NADPH) (n-C16:1) | H+ + NADPH + Trans-3-cis-9-palmitoleoyl-[acyl-carrier protein] -> Hexadecanoyl acyl carrier protein + NADP+ | cytosol | 1.3.1.10 | LRATCC53608_RS04965 | -
3-oxoacyl-[acyl-carrier-protein] reductase (n-C4:0) | Acetoacetyl acyl carrier protein + H+ + NADPH <-> (3R)-3-Hydroxyacyl-[acyl-carrier protein] + NADP+ | cytosol | 1.1.1.100 | LRATCC53608_RS04930 | -
3-hydroxyacyl-[acyl-carrier-protein] dehydratase (n-C4:0) | (3R)-3-Hydroxyacyl-[acyl-carrier protein] -> But 2 enoyl acyl carrier protein + H2O | cytosol | 4.2.1.58 | b0954_missing or LRATCC53608_RS04945 | -
Enoyl-[acyl-carrier-protein] reductase (NADH) (n-C4:0) | But 2 enoyl acyl carrier protein + H+ + NADH -> Butyryl acyl carrier protein + NAD+ | cytosol | 2.3.1.- | LRATCC53608_RS04965 | -
3-oxoacyl-[acyl-carrier-protein] synthase (n-C6:0) | Butyryl acyl carrier protein + H+ + Malonyl acyl carrier protein -> 3-Oxohexanoyl-[acyl-carrier protein] + Acyl carrier protein + CO2 | cytosol | 2.3.1.86 | LRATCC53608_RS04935 or b2323_missing | -
3-oxoacyl-[acyl-carrier-protein] reductase (n-C6:0) | 3-Oxohexanoyl-[acyl-carrier protein] + H+ + NADPH <-> (R)-3-Hydroxyhexanoyl-[acyl-carrier protein] + NADP+ | cytosol | 1.1.1.100, 2.3.1.-, 2.3.1.85, 2.3.1.86 | LRATCC53608_RS04930 | -
3-hydroxyacyl-[acyl-carrier-protein] dehydratase (n-C6:0) | (R)-3-Hydroxyhexanoyl-[acyl-carrier protein] -> H2O + Trans-Hex-2-enoyl-[acyl-carrier protein] | cytosol | 2.3.1.-, 2.3.1.85, 2.3.1.86, 4.2.1.58, 4.2.1.59 | b0954_missing or LRATCC53608_RS04945 | -
Enoyl-[acyl-carrier-protein] reductase (NADH) (n-C6:0) | H+ + NADH + Trans-Hex-2-enoyl-[acyl-carrier protein] -> Hexanoyl acyl carrier protein + NAD+ | cytosol | 2.3.1.- | LRATCC53608_RS04965 | -
3-oxoacyl-[acyl-carrier-protein] synthase (n-C8:0) | H+ + Hexanoyl acyl carrier protein + Malonyl acyl carrier protein -> 3-Oxooctanoyl-[acyl-carrier protein] + Acyl carrier protein + CO2 | cytosol | 2.3.1.86 | b2323_missing or LRATCC53608_RS04935 | -
3-oxoacyl-[acyl-carrier-protein] reductase (n-C8:0) | 3-Oxooctanoyl-[acyl-carrier protein] + H+ + NADPH <-> (R)-3-Hydroxyoctanoyl-[acyl-carrier protein] + NADP+ | cytosol | 1.1.1.100, 2.3.1.-, 2.3.1.85, 2.3.1.86 | LRATCC53608_RS04930 | -
3-hydroxyacyl-[acyl-carrier-protein] dehydratase (n-C8:0) | (R)-3-Hydroxyoctanoyl-[acyl-carrier protein] -> H2O + Trans-Oct-2-enoyl-[acyl-carrier protein] | cytosol | 2.3.1.-, 2.3.1.85, 2.3.1.86, 4.2.1.58, 4.2.1.59, 4.2.1.61 | b0954_missing or LRATCC53608_RS04945 | -
Enoyl-[acyl-carrier-protein] reductase (NADH) (n-C8:0) | H+ + NADH + Trans-Oct-2-enoyl-[acyl-carrier protein] -> NAD+ + Octanoyl acyl carrier protein | cytosol | 2.3.1.- | LRATCC53608_RS04965 | -
3-oxoacyl-[acyl-carrier-protein] synthase (n-C10:0) | H+ + Malonyl acyl carrier protein + Octanoyl acyl carrier protein -> 3-Oxodecanoyl-[acyl-carrier protein] + Acyl carrier protein + CO2 | cytosol | 2.3.1.86 | b2323_missing or LRATCC53608_RS04935 | -
3-oxoacyl-[acyl-carrier-protein] reductase (n-C10:0) | 3-Oxodecanoyl-[acyl-carrier protein] + H+ + NADPH <-> (R)-3-Hydroxydecanoyl-[acyl-carrier protein] + NADP+ | cytosol | 1.1.1.100, 2.3.1.-, 2.3.1.85, 2.3.1.86 | LRATCC53608_RS04930 | -
3-hydroxyacyl-[acyl-carrier-protein] dehydratase (n-C10:0) | (R)-3-Hydroxydecanoyl-[acyl-carrier protein] -> H2O + Trans-Dec-2-enoyl-[acyl-carrier protein] | cytosol | 2.3.1.-, 2.3.1.85, 2.3.1.86, 4.2.1.58, 4.2.1.59, 4.2.1.60, 4.2.1.61 | b0954_missing or LRATCC53608_RS04945 | -
Enoyl-[acyl-carrier-protein] reductase (NADH) (n-C10:0) | H+ + NADH + Trans-Dec-2-enoyl-[acyl-carrier protein] -> Decanoyl-ACP (n-C10:0ACP) + NAD+ | cytosol | 2.3.1.- | LRATCC53608_RS04965 | -
3-oxoacyl-[acyl-carrier-protein] synthase (n-C12:0) | Decanoyl-ACP (n-C10:0ACP) + H+ + Malonyl acyl carrier protein -> 3-Oxododecanoyl-[acyl-carrier protein] + Acyl carrier protein + CO2 | cytosol | 2.3.1.86 | LRATCC53608_RS04935 or b2323_missing | -
3-oxoacyl-[acyl-carrier-protein] reductase (n-C12:0) | 3-Oxododecanoyl-[acyl-carrier protein] + H+ + NADPH <-> (R)-3-Hydroxydodecanoyl-[acyl-carrier protein] + NADP+ | cytosol | 1.1.1.100, 2.3.1.-, 2.3.1.85, 2.3.1.86 | LRATCC53608_RS04930 | -
3-hydroxyacyl-[acyl-carrier-protein] dehydratase (n-C12:0) | (R)-3-Hydroxydodecanoyl-[acyl-carrier protein] -> H2O + Trans-Dodec-2-enoyl-[acyl-carrier protein] | cytosol | 2.3.1.-, 2.3.1.85, 2.3.1.86, 4.2.1.58, 4.2.1.59, 4.2.1.60, 4.2.1.61 | LRATCC53608_RS04945 or b0954_missing | -
Enoyl-[acyl-carrier-protein] reductase (NADH) (n-C12:0) | H+ + NADH + Trans-Dodec-2-enoyl-[acyl-carrier protein] -> Dodecanoyl-ACP (n-C12:0ACP) + NAD+ | cytosol | 2.3.1.- | LRATCC53608_RS04965 | -
3-oxoacyl-[acyl-carrier-protein] synthase (n-C14:0) | Dodecanoyl-ACP (n-C12:0ACP) + H+ + Malonyl acyl carrier protein -> 3-Oxotetradecanoyl-[acyl-carrier protein] + Acyl carrier protein + CO2 | cytosol | 2.3.1.86 | b2323_missing or LRATCC53608_RS04935 | -
3-oxoacyl-[acyl-carrier-protein] reductase (n-C14:0) | 3-Oxotetradecanoyl-[acyl-carrier protein] + H+ + NADPH <-> (R)-3-Hydroxytetradecanoyl-[acyl-carrier protein] + NADP+ | cytosol | 1.1.1.100, 2.3.1.-, 2.3.1.85, 2.3.1.86 | LRATCC53608_RS04930 | -
3-hydroxyacyl-[acyl-carrier-protein] dehydratase (n-C14:0) | (R)-3-Hydroxytetradecanoyl-[acyl-carrier protein] -> H2O + Trans-Tetradec-2-enoyl-[acyl-carrier protein] | cytosol | 2.3.1.-, 2.3.1.85, 2.3.1.86, 4.2.1.59, 4.2.1.61 | b0954_missing or LRATCC53608_RS04945 | -
Enoyl-[acyl-carrier-protein] reductase (NADH) (n-C14:0) | H+ + NADH + Trans-Tetradec-2-enoyl-[acyl-carrier protein] -> Myristoyl-ACP (n-C14:0ACP) + NAD+ | cytosol | 2.3.1.- | LRATCC53608_RS04965 | -
3-oxoacyl-[acyl-carrier-protein] synthase (n-C16:0) | H+ + Malonyl acyl carrier protein + Myristoyl-ACP (n-C14:0ACP) -> 3-Oxohexadecanoyl-[acyl-carrier protein] + Acyl carrier protein + CO2 | cytosol | 2.3.1.86 | b2323_missing or LRATCC53608_RS04935 | -
3-oxoacyl-[acyl-carrier-protein] reductase (n-C16:0) | 3-Oxohexadecanoyl-[acyl-carrier protein] + H+ + NADPH <-> R-3-hydroxypalmitoyl-[acyl-carrier protein] + NADP+ | cytosol | 1.1.1.100, 2.3.1.-, 2.3.1.85, 2.3.1.86 | LRATCC53608_RS04930 | -
3-hydroxyacyl-[acyl-carrier-protein] dehydratase (n-C16:0) | R-3-hydroxypalmitoyl-[acyl-carrier protein] -> H2O + Trans-Hexadec-2-enoyl-[acyl-carrier protein] | cytosol | 2.3.1.-, 2.3.1.85, 2.3.1.86, 4.2.1.59, 4.2.1.61 | b0954_missing or LRATCC53608_RS04945 | -
Enoyl-[acyl-carrier-protein] reductase (NADH) (n-C16:0) | H+ + NADH + Trans-Hexadec-2-enoyl-[acyl-carrier protein] -> NAD+ + Palmitoyl-ACP (n-C16:0ACP) | cytosol | 1.3.1.9 | LRATCC53608_RS04965 | -
3-oxoacyl-[acyl-carrier-protein] synthase (n-C18:0) | H+ + Malonyl acyl carrier protein + Palmitoyl-ACP (n-C16:0ACP) -> 3-Oxooctadecanoyl-[acyl-carrier protein] + Acyl carrier protein + CO2 | cytosol | 2.3.1.41 | LRATCC53608_RS04935 or b2323_missing | -
3-oxoacyl-[acyl-carrier-protein] reductase (n-C18:0) | 3-Oxooctadecanoyl-[acyl-carrier protein] + H+ + NADPH <-> (R)-3-Hydroxyoctadecanoyl-[acyl-carrier protein] + NADP+ | cytosol | 1.1.1.100 | LRATCC53608_RS04930 | -
3-hydroxyacyl-[acyl-carrier-protein] dehydratase (n-C18:0) | (R)-3-Hydroxyoctadecanoyl-[acyl-carrier protein] -> H2O + Trans-octadec-2-enoyl-[acyl-carrier protein] | cytosol | 2.3.1.-, 4.2.1.-, 4.2.1.61 | b0954_missing or LRATCC53608_RS04945 | -
Enoyl-[acyl-carrier-protein] reductase (NADH) (n-C18:0) | H+ + NADH + Trans-octadec-2-enoyl-[acyl-carrier protein] -> NAD+ + Octadecanoyl-ACP (n-C18:0ACP) | cytosol | 1.3.1.9 | LRATCC53608_RS04965 | -
Enoyl-[acyl-carrier-protein] reductase (NADPH) (n-C18:0) | H+ + NADPH + Trans-octadec-2-enoyl-[acyl-carrier protein] -> NADP+ + Octadecanoyl-ACP (n-C18:0ACP) | cytosol | 1.3.1.10 | LRATCC53608_RS04965 | -
Enoyl-[acyl-carrier-protein] reductase (NADPH) (n-C16:0) | H+ + NADPH + Trans-Hexadec-2-enoyl-[acyl-carrier protein] -> NADP+ + Palmitoyl-ACP (n-C16:0ACP) | cytosol | 1.3.1.10 | LRATCC53608_RS04965 | -
Enoyl-[acyl-carrier-protein] reductase (NADPH) (n-C14:0) | H+ + NADPH + Trans-Tetradec-2-enoyl-[acyl-carrier protein] -> Myristoyl-ACP (n-C14:0ACP) + NADP+ | cytosol | 2.3.1.86 | LRATCC53608_RS04965 | -
Enoyl-[acyl-carrier-protein] reductase (NADPH) (n-C12:0) | H+ + NADPH + Trans-Dodec-2-enoyl-[acyl-carrier protein] -> Dodecanoyl-ACP (n-C12:0ACP) + NADP+ | cytosol | 2.3.1.86 | LRATCC53608_RS04965 | -
Enoyl-[acyl-carrier-protein] reductase (NADPH) (n-C10:0) | H+ + NADPH + Trans-Dec-2-enoyl-[acyl-carrier protein] -> Decanoyl-ACP (n-C10:0ACP) + NADP+ | cytosol | 2.3.1.86 | LRATCC53608_RS04965 | -
Enoyl-[acyl-carrier-protein] reductase (NADPH) (n-C8:0) | H+ + NADPH + Trans-Oct-2-enoyl-[acyl-carrier protein] -> NADP+ + Octanoyl acyl carrier protein | cytosol | 2.3.1.86 | LRATCC53608_RS04965 | -
Enoyl-[acyl-carrier-protein] reductase (NADPH) (n-C6:0) | H+ + NADPH + Trans-Hex-2-enoyl-[acyl-carrier protein] -> Hexanoyl acyl carrier protein + NADP+ | cytosol | 2.3.1.86 | LRATCC53608_RS04965 | -
Enoyl-[acyl-carrier-protein] reductase (NADPH) (n-C4:0) | But 2 enoyl acyl carrier protein + H+ + NADPH -> Butyryl acyl carrier protein + NADP+ | cytosol | 2.3.1.86 | LRATCC53608_RS04965 | -
D-alanine-D-alanine ligase (reversible) | 2 D-Alanine + ATP <-> ADP + D-Alanyl-D-alanine + H+ + Phosphate | cytosol | 6.3.2.4 | LRATCC53608_RS07315 or b0092_missing | -
UDP-N-acetylmuramoyl-L-alanyl-D-glutamyl-meso-2,6-diaminopimeloyl-D-alanyl-D-alanine synthetase | D-Alanyl-D-alanine + ATP + UDP-N-acetylmuramoyl-L-alanyl-D-gamma-glutamyl-meso-2,6-diaminopimelate -> ADP + H+ + Phosphate + UDP-N-acetylmuramoyl-L-alanyl-D-glutamyl-meso-2,6-diaminopimeloyl-D-alanyl-D-alanine | cytosol | 6.3.2.10 | LRATCC53608_RS08700 | -
Phospho-N-acetylmuramoyl-pentapeptide-transferase (meso-2,6-diaminopimelate) | Undecaprenyl phosphate + UDP-N-acetylmuramoyl-L-alanyl-D-glutamyl-meso-2,6-diaminopimeloyl-D-alanyl-D-alanine -> Undecaprenyl-diphospho-N-acetylmuramoyl-L-alanyl-D-glutamyl-meso-2,6-diaminopimeloyl-D-alanyl-D-alanine + UMP | cytosol | 2.7.8.13 | LRATCC53608_RS06605 | -
UDP-N-acetylglucosamine-N-acetylmuramyl-(pentapeptide)pyrophosphoryl-undecaprenol N-acetylglucosamine transferase | UDP-N-acetyl-D-glucosamine + Undecaprenyl-diphospho-N-acetylmuramoyl-L-alanyl-D-glutamyl-meso-2,6-diaminopimeloyl-D-alanyl-D-alanine -> H+ + Undecaprenyl-diphospho-N-acetylmuramoyl-(N-acetylglucosamine)-L-ala-D-glu-meso-2,6-diaminopimeloyl-D-ala-D-ala + UDP | cytosol | 2.4.1.227 | LRATCC53608_RS06595 | -
Undecaprenyl-phosphate glucose phosphotransferase | Undecaprenyl phosphate + UDPglucose <-> Undecaprenol-diphosphate-glucose + UMP | cytosol | - | LRATCC53608_RS03135 | -
Glucosamine-1-phosphate N-acetyltransferase | Acetyl-CoA + D-Glucosamine 1-phosphate -> N-Acetyl-D-glucosamine 1-phosphate + CoA + H+ | cytosol | 2.3.1.157, 2.3.1.4 | LRATCC53608_RS08815 | -
UDP-N-acetylglucosamine diphosphorylase | N-Acetyl-D-glucosamine 1-phosphate + H+ + UTP -> Diphosphate + UDP-N-acetyl-D-glucosamine | cytosol | 2.7.7.23 | LRATCC53608_RS08815 | -
Poly-?-1,6-N-acetyl-D-glucosamine synthase | Poly-?-1,6-N-acetyl-D-glucosamine + UDP <-> UDP-N-acetyl-D-glucosamine | cytosol | - | b1021_missing and LRATCC53608_RS00645 | -
UDP-N-acetylglucosamine 2-epimerase | UDP-N-acetyl-D-glucosamine <-> UDP-N-acetyl-D-mannosamine | cytosol | 5.1.3.14 | LAR_RS01645_missing or LRATCC53608_RS03065 | -
UDP-N-acetylglucosamine 1-carboxyvinyltransferase | Phosphoenolpyruvate + UDP-N-acetyl-D-glucosamine -> Phosphate + UDP-N-acetyl-3-O-(1-carboxyvinyl)-D-glucosamine | cytosol | 2.5.1.7 | LRATCC53608_RS07345 or LRATCC53608_RS08770 | -
UDP-N-acetylenolpyruvoylglucosamine reductase | H+ + NADPH + UDP-N-acetyl-3-O-(1-carboxyvinyl)-D-glucosamine -> NADP+ + UDP-N-acetylmuramate | cytosol | 1.3.1.98 | LRATCC53608_RS07735 | -
UDP-N-acetylmuramoyl-L-alanine synthetase | L-Alanine + ATP + UDP-N-acetylmuramate -> ADP + H+ + Phosphate + UDP-N-acetylmuramoyl-L-alanine | cytosol | 6.3.2.8 | LRATCC53608_RS03750 | -
UDP-N-acetylmuramoyl-L-alanyl-D-glutamate synthetase | ATP + D-Glutamate + UDP-N-acetylmuramoyl-L-alanine -> ADP + H+ + Phosphate + UDP-N-acetylmuramoyl-L-alanyl-D-glutamate | cytosol | 6.3.2.9 | LRATCC53608_RS06600 | -
UDP-N-acetylmuramoyl-L-alanyl-D-glutamyl-meso-2,6-diaminopimelate synthetase | Meso-2,6-Diaminoheptanedioate + ATP + UDP-N-acetylmuramoyl-L-alanyl-D-glutamate -> ADP + H+ + Phosphate + UDP-N-acetylmuramoyl-L-alanyl-D-gamma-glutamyl-meso-2,6-diaminopimelate | cytosol | 6.3.2.13 | LRATCC53608_RS09580 or LRATCC53608_RS07450 | -
glucose-1-phosphate thymidylyltransferase | DTTP + D-Glucose 1-phosphate + H+ -> DTDPglucose + Diphosphate | cytosol | - | LRATCC53608_RS03175 | -
DTDPglucose 4,6-dehydratase | DTDPglucose -> DTDP-4-dehydro-6-deoxy-D-glucose + H2O | cytosol | 4.2.1.46 | LRATCC53608_RS04595 or b2041_missing | -
DTDP-4-dehydrorhamnose 3,5-epimerase | DTDP-4-dehydro-6-deoxy-D-glucose <-> DTDP-4-dehydro-6-deoxy-L-mannose | cytosol | 5.1.3.13 | LLMG_RS01095_missing | -
DTDP 4 dehydrorhamnose reductase | dTDP 6 deoxy L mannose [default] + NADP+ [cytosol] <-> DTDP-4-dehydro-6-deoxy-L-mannose [cytosol] + H+ [cytosol] + NADPH [cytosol] | several | 1.1.1.133 | LLMG_RS01110_missing | -
UTP-glucose-1-phosphate uridylyltransferase (irreversible) | D-Glucose 1-phosphate + H+ + UTP <-> Diphosphate + UDPglucose | cytosol | 2.7.7.64, 2.7.7.9 | LRATCC53608_RS07915 | -
Glutamine-fructose-6-phosphate transaminase | D-Fructose 6-phosphate + L-Glutamine -> D-Glucosamine 6-phosphate + L-Glutamate | cytosol | 2.6.1.16 | LRATCC53608_RS07700 | -
Phosphoglucosamine mutase | D-Glucosamine 1-phosphate <-> D-Glucosamine 6-phosphate | cytosol | 5.4.2.10 | LRATCC53608_RS07705 | -
Glutamate racemase | D-Glutamate <-> L-Glutamate | cytosol | 5.1.1.3 | LRATCC53608_RS06985 | -
Myo-inositol 1-phosphatase | H2O + 1D-myo-Inositol 1-phosphate -> Myo-Inositol + Phosphate | cytosol | 3.1.3.25 | LRATCC53608_RS06345 or LRATCC53608_RS03535 | -
Undecaprenyl-diphosphatase | H2O + Undecaprenyl diphosphate -> H+ + Phosphate + Undecaprenyl phosphate | cytosol | - | - | -
UDPgalactopyranose mutase | UDPgalactose -> UDP-D-galacto-1,4-furanose | cytosol | 5.4.99.9 | LRATCC53608_RS03140 or lp_1219_missing | -
?-D-xyloside xylohydrolase | H2O + Isoprimeverose -> D-Glucose + D-Xylose | cytosol | - | LRATCC53608_RS04705 | -

Genes: b0954_missing, LRATCC53608_RS04945, LRATCC53608_RS04930, b2323_missing, LRATCC53608_RS04935, LRATCC53608_RS07315, b0092_missing, LRATCC53608_RS04965, LRATCC53608_RS08125, LRATCC53608_RS08815, LRATCC53608_RS03175, LRATCC53608_RS07915, LRATCC53608_RS07700, LRATCC53608_RS06985, LRATCC53608_RS06345, LRATCC53608_RS03535, LRATCC53608_RS06605, LRATCC53608_RS07705, b1021_missing, LRATCC53608_RS00645, LLMG_RS01095_missing, LLMG_RS01110_missing, LRATCC53608_RS04595, b2041_missing, LRATCC53608_RS09580, LRATCC53608_RS07450, LAR_RS01645_missing, LRATCC53608_RS03065, LRATCC53608_RS07345, LRATCC53608_RS08770, LRATCC53608_RS06595, LRATCC53608_RS06600, LRATCC53608_RS03750, LRATCC53608_RS07735, LRATCC53608_RS03140, lp_1219_missing, LRATCC53608_RS03135, LRATCC53608_RS08700, LRATCC53608_RS04705